Pathway: Microbial metabolism in diverse environments - Myxocyprinus asiaticus (Chinese sucker) (part 2 of 2)
KEGG pathway masi01120
Organism: Myxocyprinus asiaticus (Chinese sucker) (Eukaryotes > Animals > Fishes > Cypriniformes)
The steps and any description are KEGG's general ones. This genome's genes are matched to them by orthology.

[Further reactions]
* 2-Oxoglutarate <=> Succinyl-CoA. 2-Oxoglutarate + CoA + NAD+ <=> Succinyl-CoA + CO2 + NADH + H+ (R08549, EC 1.2.1.105). Catalysed by 2-oxoglutarate dehydrogenase E1 component: ogdhl (127411786), 127414243, 127414636, ogdha (127424529), ogdhb (127433896); dihydrolipoyl dehydrogenase: 127436342, 127437741; 2-oxoglutarate dehydrogenase E2 component (dihydrolipoamide succinyltransferase): 127410965, 127455380.
* L-Glutamate <=> 4-Aminobutanoate. L-Glutamate <=> 4-Aminobutanoate + CO2 (R00261, EC 4.1.1.15). Catalysed by glutamate decarboxylase: 127431853, 127434244, 127440463, 127442365, gad1b (127446185), 127446837, 127448067, 127448675.
* 4-Aminobutanoate <=> Succinate semialdehyde. 4-Aminobutanoate + 2-Oxoglutarate <=> Succinate semialdehyde + L-Glutamate (R01648, EC 2.6.1.19). Catalysed by 4-aminobutyrate aminotransferase / (S)-3-amino-2-methylpropionate transaminase: 127450097, 127452042.
* L-Glutamate <=> L-Glutamyl-tRNA(Glu). tRNA(Glu) + L-Glutamate + ATP <=> L-Glutamyl-tRNA(Glu) + Diphosphate + AMP (R05578, EC 6.1.1.17). Catalysed by glutamyl-tRNA synthetase: ears2 (127444861); bifunctional glutamyl/prolyl-tRNA synthetase: 127411296, 127455075.
* 5-Aminolevulinate <=> Porphobilinogen. 2 5-Aminolevulinate <=> Porphobilinogen + 2 H2O (R00036, EC 4.2.1.24). Catalysed by porphobilinogen synthase: 127428782, alad (127434053).
* Porphobilinogen <=> Hydroxymethylbilane. 4 Porphobilinogen + H2O <=> Hydroxymethylbilane + 4 Ammonia (R00084, EC 2.5.1.61). Catalysed by hydroxymethylbilane synthase: 127422507, 127429774, hmbsa (127437517).
* Hydroxymethylbilane <=> Uroporphyrinogen III. Hydroxymethylbilane <=> Uroporphyrinogen III + H2O (R03165, EC 4.2.1.75). Catalysed by uroporphyrinogen-III synthase: uros (127426679).
* Isocitrate <=> 2-Oxoglutarate. Isocitrate + NAD+ <=> 2-Oxoglutarate + CO2 + NADH + H+ (R00709, EC 1.1.1.41). Catalysed by isocitrate dehydrogenase (NAD+): idh3g (127420095), idh3b (127428756), 127431235, 127436139, 127437202.
* 3-Phospho-D-glycerate <=> 3-Phosphonooxypyruvate. 3-Phospho-D-glycerate + NAD+ <=> 3-Phosphonooxypyruvate + NADH + H+ (R01513, EC 1.1.1.95). Catalysed by D-3-phosphoglycerate dehydrogenase / 2-oxoglutarate reductase: 127447624, 127448412.
* D-Ribose 5-phosphate <=> 5-Phospho-alpha-D-ribose 1-diphosphate. ATP + D-Ribose 5-phosphate <=> AMP + 5-Phospho-alpha-D-ribose 1-diphosphate (R01049, EC 2.7.6.1). Catalysed by ribose-phosphate pyrophosphokinase: 127412812, 127417958, prps1a (127427088), 127432982.
* L-Pipecolate <=> (S)-2,3,4,5-Tetrahydropyridine-2-carboxylate. L-Pipecolate + Oxygen <=> (S)-2,3,4,5-Tetrahydropyridine-2-carboxylate + Hydrogen peroxide (R02204, EC 1.5.3.7). Catalysed by sarcosine oxidase / L-pipecolate oxidase: pipox (127422420).
* L-2-Aminoadipate 6-semialdehyde <=> L-2-Aminoadipate. L-2-Aminoadipate 6-semialdehyde + NAD+ + H2O <=> L-2-Aminoadipate + NADH + H+ (R03102, EC 1.2.1.31). Catalysed by aldehyde dehydrogenase family 7 member A1: aldh7a1.
* L-2-Aminoadipate 6-semialdehyde <=> L-2-Aminoadipate. L-2-Aminoadipate 6-semialdehyde + NADP+ + H2O <=> L-2-Aminoadipate + NADPH + H+ (R03103, EC 1.2.1.31). Catalysed by aldehyde dehydrogenase family 7 member A1: aldh7a1.
* L-Serine <=> 5,10-Methylenetetrahydromethanopterin. L-Serine + 5,6,7,8-Tetrahydromethanopterin <=> 5,10-Methylenetetrahydromethanopterin + Glycine + H2O (R09099, EC 2.1.2.1). Catalysed by glycine hydroxymethyltransferase: shmt2, 127450141, 127451681.
* 2-Phospho-D-glycerate <=> 3-Phospho-D-glycerate (R01518, EC 5.4.2.11). Catalysed by 2,3-bisphosphoglycerate-dependent phosphoglycerate mutase: pgam1a (127412284), 127414040, 127428891, 127444153, 127444511; bisphosphoglycerate/phosphoglycerate mutase: 127436034, 127437701.
* alpha-D-Glucose 6-phosphate <=> beta-D-Fructose 6-phosphate (R02740, EC 5.3.1.9). Catalysed by glucose-6-phosphate isomerase: 127416599, 127436297, 127437458, 127456304.
* Homogentisate <=> 4-Maleylacetoacetate. Homogentisate + Oxygen <=> 4-Maleylacetoacetate (R02519, EC 1.13.11.5). Catalysed by homogentisate 1,2-dioxygenase: 127432043, 127434355.
* 4-Maleylacetoacetate <=> 4-Fumarylacetoacetate (R03181, EC 5.2.1.2). Catalysed by maleylacetoacetate isomerase: 127411363, gstz1 (127454882).
* 3-Fumarylpyruvate <=> Fumarate + Pyruvate. 3-Fumarylpyruvate + H2O <=> Fumarate + Pyruvate (R01085, EC 3.7.1.5). Catalysed by acylpyruvate hydrolase: 127450282, 127451887.
* Gentisate aldehyde <=> 2,5-Dihydroxybenzoate. 2,5-Dihydroxybenzoate + Hydrogen peroxide <=> Gentisate aldehyde + Oxygen + H2O (R02657, EC 1.2.3.1). Catalysed by aldehyde oxidase: aox6 (127438000), 127438807.
* S-(Hydroxymethyl)glutathione <=> S-Formylglutathione. S-(Hydroxymethyl)glutathione + NAD+ <=> S-Formylglutathione + NADH + H+ (R06983, EC 1.1.1.284). Catalysed by S-(hydroxymethyl)glutathione dehydrogenase / alcohol dehydrogenase: 127412141, adh5 (127412681), 127414274, 127417641, zgc:77938 (127417782), 127417783.
* S-Formylglutathione <=> Formate. S-Formylglutathione + H2O <=> Formate + Glutathione (R00527, EC 3.1.2.12). Catalysed by S-formylglutathione hydrolase: esd (127447466).
* 5-Methyltetrahydrofolate <=> 5,10-Methylenetetrahydrofolate. 5-Methyltetrahydrofolate + NADP+ <=> 5,10-Methylenetetrahydrofolate + NADPH + H+ (R01224, EC 1.5.1.53). Catalysed by methylenetetrahydrofolate reductase (NADPH): 127414475, 127424732.
* Xanthine <=> Urate. Xanthine + NAD+ + H2O <=> Urate + NADH + H+ (R02103, EC 1.17.1.4). Catalysed by xanthine dehydrogenase/oxidase: 127411091, xdh (127455270).
* Urate <=> 5-Hydroxyisourate. Urate + Oxygen + H2O <=> 5-Hydroxyisourate + Hydrogen peroxide (R02106, EC 1.7.3.3). Catalysed by urate oxidase: uox (127426448).
* 5-Hydroxyisourate <=> 5-Hydroxy-2-oxo-4-ureido-2,5-dihydro-1H-imidazole-5-carboxylate. 5-Hydroxyisourate + H2O <=> 5-Hydroxy-2-oxo-4-ureido-2,5-dihydro-1H-imidazole-5-carboxylate (R06601, EC 3.5.2.17). Catalysed by 5-hydroxyisourate hydrolase: uraha (127417363), urahb (127436320), 127437480.
* (S)-Allantoin <=> Allantoate. (S)-Allantoin + H2O <=> Allantoate (R02425, EC 3.5.2.5). Catalysed by allantoinase: zgc:103559 (127445730).
* Allantoate <=> (S)-Ureidoglycolate + Urea. Allantoate + H2O <=> (S)-Ureidoglycolate + Urea (R02422, EC 3.5.3.4). Catalysed by allantoicase: 127410163.
* Ammonia <=> L-Glutamine. ATP + L-Glutamate + Ammonia <=> ADP + Orthophosphate + L-Glutamine (R00253, EC 6.3.1.2). Catalysed by glutamine synthetase: 127428604, 127428605, 127430602, glula (127441408), 127442576, 127446595, 127448712.
* 1,3,7-Trimethyluric acid <=> 3,6,8-Trimethylallantoin. 1,3,7-Trimethyluric acid + Oxygen + 2 H2O <=> 3,6,8-Trimethylallantoin + CO2 + Hydrogen peroxide (R07981, EC 1.7.3.3). Catalysed by urate oxidase: uox.
* 3'-Phosphoadenylyl sulfate <=> Adenylyl sulfate. 3'-Phosphoadenylyl sulfate + H2O <=> Adenylyl sulfate + Orthophosphate (R00508, EC 3.1.3.7). Catalysed by 3'(2'), 5'-bisphosphate nucleotidase: 127410223, 127416250; Golgi-resident PAP phosphatase: 127441253, bpnt2 (127442805).
* Sulfite <=> Sulfate. Sulfite + Oxygen + H2O <=> Sulfate + Hydrogen peroxide (R00533, EC 1.8.3.1). Catalysed by sulfite oxidase: suox (127428319).
* Hydrogen sulfide <=> S-Sulfanylglutathione. Hydrogen sulfide + Glutathione + Quinone <=> S-Sulfanylglutathione + Hydroquinone (R11929, EC 1.8.5.8). Catalysed by eukaryotic sulfide quinone oxidoreductase: 127436159, 127437418.
* S-Sulfanylglutathione <=> Sulfite. S-Sulfanylglutathione + Oxygen + H2O <=> Glutathione + Sulfite (R08678, EC 1.13.11.18). Catalysed by sulfur dioxygenase: 127453204, 127453665.
* Methanethiol <=> Hydrogen sulfide. Methanethiol + Oxygen + H2O <=> Hydrogen sulfide + Formaldehyde + Hydrogen peroxide (R01851, EC 1.8.3.4). Catalysed by methanethiol oxidase: 127452929, 127453994.
* Thiosulfate <=> Sulfite. Thiosulfate + Cyanide ion <=> Sulfite + Thiocyanate (R01931, EC 2.8.1.1). Catalysed by thiosulfate/3-mercaptopyruvate sulfurtransferase: mpst (127452331).
* Carbamoyl phosphate <=> Ammonia + CO2. 2 ATP + Ammonia + CO2 + H2O <=> 2 ADP + Orthophosphate + Carbamoyl phosphate (R00149, EC 6.3.4.16). Catalysed by carbamoyl-phosphate synthase (ammonia): cps1 (127447239).
* D-Glucose 1-phosphate <=> UDP-glucose. UTP + D-Glucose 1-phosphate <=> Diphosphate + UDP-glucose (R00289, EC 2.7.7.9). Catalysed by UTP--glucose-1-phosphate uridylyltransferase: 127410666, 127444054, 127445334, 127454816.
* UDP-glucose <=> UDP-glucuronate. UDP-glucose + H2O + 2 NAD+ <=> UDP-glucuronate + 2 NADH + 2 H+ (R00286, EC 1.1.1.22). Catalysed by UDPglucose 6-dehydrogenase: 127443639.
* O-Phospho-L-serine <=> L-Serine. O-Phospho-L-serine + H2O <=> L-Serine + Orthophosphate (R00582, EC 3.1.3.3). Catalysed by phosphoserine phosphatase: psph (127422295).
* Ethanol <=> Acetaldehyde. Ethanol + NADP+ <=> Acetaldehyde + NADPH + H+ (R00746, EC 1.1.1.2). Catalysed by alcohol dehydrogenase (NADP+): akr1a1a (127418094), akr1a1b (127446668), 127449462.
* Ethanol <=> Acetaldehyde. Ethanol + NAD+ <=> Acetaldehyde + NADH + H+ (R00754, EC 1.1.1.1). Catalysed by S-(hydroxymethyl)glutathione dehydrogenase / alcohol dehydrogenase: 127412141, adh5, 127414274, 127417641, zgc:77938, 127417783.
* D-Fructose <=> D-Fructose 1-phosphate. ATP + D-Fructose <=> ADP + D-Fructose 1-phosphate (R00866, EC 2.7.1.3). Catalysed by ketohexokinase: khk (127455623).
* D-Fructose 1-phosphate <=> Glycerone phosphate. D-Fructose 1-phosphate <=> Glycerone phosphate + D-Glyceraldehyde (R02568, EC 4.1.2.13). Catalysed by fructose-bisphosphate aldolase, class I: aldob, 127417577, 127422347, aldoab, 127429193, 127430309, aldocb, 127450911, aldoaa.
* alpha-D-Glucose <=> beta-D-Glucose (R01602, EC 5.1.3.3). Catalysed by aldose 1-epimerase: galm (127413651).
* D-Glucono-1,5-lactone <=> D-Gluconic acid. D-Glucono-1,5-lactone + H2O <=> D-Gluconic acid (R01519, EC 3.1.1.17). Catalysed by gluconolactonase: 127446278, 127449166.
* beta-D-Glucose <=> beta-D-Glucose 6-phosphate. ATP + beta-D-Glucose <=> ADP + beta-D-Glucose 6-phosphate (R01600, EC 2.7.1.1, 2.7.1.2). Catalysed by hexokinase: hkdc1 (127411801), hk1 (127411803), 127413868, 127413870, 127427042, 127439674; glucokinase: gck (127415142), 127424638.
* beta-D-Glucose <=> beta-D-Glucose 6-phosphate. beta-D-Glucose + ADP <=> beta-D-Glucose 6-phosphate + AMP (R09086, EC 2.7.1.147). Catalysed by ADP-dependent glucokinase: 127411466, 127436063, 127437119, 127455147.
* alpha-D-Glucose <=> alpha-D-Glucose 6-phosphate. ATP + alpha-D-Glucose <=> ADP + alpha-D-Glucose 6-phosphate (R01786, EC 2.7.1.1, 2.7.1.2). Catalysed by hexokinase: hkdc1, hk1, 127413868, 127413870, 127427042, 127439674; glucokinase: gck, 127424638.
* alpha-D-Glucose <=> alpha-D-Glucose 6-phosphate. alpha-D-Glucose + ADP <=> alpha-D-Glucose 6-phosphate + AMP (R09085, EC 2.7.1.147). Catalysed by ADP-dependent glucokinase: 127411466, 127436063, 127437119, 127455147.
* D-Glucose 1-phosphate <=> alpha-D-Glucose 6-phosphate (R00959, EC 5.4.2.2). Catalysed by phosphoglucomutase: 127441043, 127442475, 127446339, 127449662; phosphoglucomutase / phosphopentomutase: pgm2 (127443387), 127444518.
* Butanoyl-CoA <=> Crotonoyl-CoA. Butanoyl-CoA + FAD <=> FADH2 + Crotonoyl-CoA (R01175, EC 1.3.8.1). Catalysed by butyryl-CoA dehydrogenase: 127432595, 127433298.
* Benzoyl phosphate <=> Benzoate. Benzoyl phosphate + H2O <=> Benzoate + Orthophosphate (R01421, EC 3.6.1.7). Catalysed by acylphosphatase: 127411001, 127426066, 127427935, 127455406.
* D-Glucuronate <=> D-Glucuronate 1-phosphate. ATP + D-Glucuronate <=> ADP + D-Glucuronate 1-phosphate (R01476, EC 2.7.1.43). Catalysed by glucuronokinase: gkup (127429731).
* Pyridoxal <=> 4-Pyridoxate. Pyridoxal + Oxygen + H2O <=> 4-Pyridoxate + Hydrogen peroxide (R01709, EC 1.2.3.1). Catalysed by aldehyde oxidase: aox6, 127438807.
* Pyridoxamine <=> Pyridoxal. Pyridoxamine + H2O + Oxygen <=> Pyridoxal + Ammonia + Hydrogen peroxide (R01710, EC 1.4.3.5). Catalysed by pyridoxamine 5'-phosphate oxidase: pnpo (127423210), 127427241.
* Pyridoxine <=> Pyridoxal. Pyridoxine + Oxygen <=> Pyridoxal + Hydrogen peroxide (R01711, EC 1.4.3.5). Catalysed by pyridoxamine 5'-phosphate oxidase: pnpo, 127427241.
* L-Threonine <=> Glycine. L-Threonine <=> Glycine + Acetaldehyde (R00751, EC 4.1.2.48). Catalysed by threonine aldolase: tha1 (127423217), 127427450.
* (S)-Lactate <=> Pyruvate. (S)-Lactate + NAD+ <=> Pyruvate + NADH + H+ (R00703, EC 1.1.1.27). Catalysed by L-lactate dehydrogenase: 127432860, 127435131, ldhbb (127435590), 127435789, ldhba (127436853), 127437084.
* epsilon-Caprolactone <=> 6-Hydroxyhexanoic acid. epsilon-Caprolactone + H2O <=> 6-Hydroxyhexanoic acid (R03751, EC 3.1.1.17). Catalysed by gluconolactonase: 127446278, 127449166.
* 6-Hydroxyhexanoic acid <=> Adipate semialdehyde. 6-Hydroxyhexanoic acid + NADP+ <=> Adipate semialdehyde + NADPH + H+ (R05231, EC 1.1.1.2). Catalysed by alcohol dehydrogenase (NADP+): akr1a1a, akr1a1b, 127449462.
* 3-Hydroxy-3-(4-methylpent-3-en-1-yl)glutaryl-CoA <=> 7-Methyl-3-oxo-6-octenoyl-CoA. 3-Hydroxy-3-(4-methylpent-3-en-1-yl)glutaryl-CoA <=> 7-Methyl-3-oxo-6-octenoyl-CoA + Acetate (R08090, EC 4.1.3.4). Catalysed by hydroxymethylglutaryl-CoA lyase: hmgcl (127410801), 127411761.
* 3-Hydroxy-5-methylhex-4-enoyl-CoA <=> 5-Methyl-3-oxo-4-hexenoyl-CoA. 3-Hydroxy-5-methylhex-4-enoyl-CoA + NAD+ <=> 5-Methyl-3-oxo-4-hexenoyl-CoA + NADH + H+ (R08094, EC 1.1.1.35). Catalysed by 3-hydroxyacyl-CoA dehydrogenase: hadh.
* O-Phospho-L-serine <=> 3-Phosphonooxypyruvate. O-Phospho-L-serine + 2-Oxoglutarate <=> 3-Phosphonooxypyruvate + L-Glutamate (R04173, EC 2.6.1.52). Catalysed by phosphoserine aminotransferase: 127431148, 127437317.
* Protoanemonin <=> cis-Acetylacrylate. Protoanemonin + H2O <=> cis-Acetylacrylate (R05510, EC 3.1.1.45). Catalysed by carboxymethylenebutenolidase: 127432110.
* cis-4-Carboxymethylenebut-2-en-4-olide <=> 2-Maleylacetate. cis-4-Carboxymethylenebut-2-en-4-olide + H2O <=> 2-Maleylacetate (R03893, EC 3.1.1.45). Catalysed by carboxymethylenebutenolidase: 127432110.
* Chloroacetaldehyde <=> Chloroacetic acid. Chloroacetaldehyde + NAD+ + H2O <=> Chloroacetic acid + NADH + H+ (R05286, EC 1.2.1.3). Catalysed by aldehyde dehydrogenase (NAD+): aldh3a2a, 127429187, aldh3a1, 127431038, aldh2.2, 127449938, aldh16a1.
* trans-3-Chloro-2-propene-1-ol <=> trans-3-Chloroallyl aldehyde. trans-3-Chloro-2-propene-1-ol + NAD+ <=> trans-3-Chloroallyl aldehyde + NADH + H+ (R05233, EC 1.1.1.1). Catalysed by S-(hydroxymethyl)glutathione dehydrogenase / alcohol dehydrogenase: 127412141, adh5, 127414274, 127417641, zgc:77938, 127417783.
* trans-3-Chloroallyl aldehyde <=> trans-3-Chloroacrylic acid. trans-3-Chloroallyl aldehyde + H2O <=> trans-3-Chloroacrylic acid + 2 H+ (R05237, EC 1.2.1.3). Catalysed by aldehyde dehydrogenase (NAD+): aldh3a2a, 127429187, aldh3a1, 127431038, aldh2.2, 127449938, aldh16a1.
* cis-3-Chloro-2-propene-1-ol <=> cis-3-Chloroallyl aldehyde. cis-3-Chloro-2-propene-1-ol + NAD+ <=> cis-3-Chloroallyl aldehyde + NADH + H+ (R05234, EC 1.1.1.1). Catalysed by S-(hydroxymethyl)glutathione dehydrogenase / alcohol dehydrogenase: 127412141, adh5, 127414274, 127417641, zgc:77938, 127417783.
* cis-3-Chloroallyl aldehyde <=> cis-3-Chloroacrylic acid. cis-3-Chloroallyl aldehyde + H2O <=> cis-3-Chloroacrylic acid + 2 H+ (R05238, EC 1.2.1.3). Catalysed by aldehyde dehydrogenase (NAD+): aldh3a2a, 127429187, aldh3a1, 127431038, aldh2.2, 127449938, aldh16a1.
* Phenylacetaldehyde <=> Phenylacetic acid. Phenylacetaldehyde + NAD+ + H2O <=> Phenylacetic acid + NADH + H+ (R02536, EC 1.2.1.5). Catalysed by aldehyde dehydrogenase (NAD(P)+): 127417034, aldh3b4, aldh3b1.
* Phenylacetaldehyde <=> Phenylacetic acid. Phenylacetaldehyde + NADP+ + H2O <=> Phenylacetic acid + NADPH + H+ (R02537, EC 1.2.1.5). Catalysed by aldehyde dehydrogenase (NAD(P)+): 127417034, aldh3b4, aldh3b1.
* cis-2-Chloro-4-carboxymethylenebut-2-en-1,4-olide <=> 2-Chloromaleylacetate. cis-2-Chloro-4-carboxymethylenebut-2-en-1,4-olide + H2O <=> 2-Chloromaleylacetate (R05511, EC 3.1.1.45). Catalysed by carboxymethylenebutenolidase: 127432110.
* trans-4-Carboxymethylenebut-2-en-4-olide <=> 2-Maleylacetate. trans-4-Carboxymethylenebut-2-en-4-olide + H2O <=> 2-Maleylacetate (R06838, EC 3.1.1.45). Catalysed by carboxymethylenebutenolidase: 127432110.
* 2,5-Dichloro-carboxymethylenebut-2-en-4-olide <=> 2,5-Dichloro-4-oxohex-2-enedioate. 2,5-Dichloro-carboxymethylenebut-2-en-4-olide + H2O <=> 2,5-Dichloro-4-oxohex-2-enedioate (R06835, EC 3.1.1.45). Catalysed by carboxymethylenebutenolidase: 127432110.
* 1-Hydroxymethylnaphthalene <=> 1-Naphthaldehyde. 1-Hydroxymethylnaphthalene + NAD+ <=> 1-Naphthaldehyde + NADH + H+ (R06917, EC 1.1.1.1). Catalysed by S-(hydroxymethyl)glutathione dehydrogenase / alcohol dehydrogenase: 127412141, adh5, 127414274, 127417641, zgc:77938, 127417783.
* (2-Naphthyl)methanol <=> 2-Naphthaldehyde. (2-Naphthyl)methanol + NAD+ <=> 2-Naphthaldehyde + NADH + H+ (R06927, EC 1.1.1.1). Catalysed by S-(hydroxymethyl)glutathione dehydrogenase / alcohol dehydrogenase: 127412141, adh5, 127414274, 127417641, zgc:77938, 127417783.
* 2,4-Diamino-6-nitrotoluene <=> 4-Acetamido-2-amino-6-nitrotoluene. 2,4-Diamino-6-nitrotoluene + Acetyl-CoA <=> 4-Acetamido-2-amino-6-nitrotoluene + CoA (R08036, EC 2.3.1.5). Catalysed by arylamine N-acetyltransferase: zgc:101040 (127417039), 127446442, 127453914.
* 5-Fluoromuconolactone <=> 2-Maleylacetate. 5-Fluoromuconolactone + H2O <=> 2-Maleylacetate + Hydrofluoric acid (R08120, EC 3.1.1.45). Catalysed by carboxymethylenebutenolidase: 127432110.
* 4-Fluoromuconolactone <=> 2-Maleylacetate. 4-Fluoromuconolactone + H2O <=> 2-Maleylacetate + Hydrofluoric acid (R08121, EC 3.1.1.45). Catalysed by carboxymethylenebutenolidase: 127432110.
* L-Fucose <=> L-Fucono-1,5-lactone. L-Fucose + NAD+ <=> L-Fucono-1,5-lactone + NADH + H+ (R08926, EC 1.1.1.122). Catalysed by D-threo-aldose 1-dehydrogenase: hsd17b14 (127451916).
* L-Fuconate <=> 2-Dehydro-3-deoxy-L-fuconate. L-Fuconate <=> 2-Dehydro-3-deoxy-L-fuconate + H2O (R03688, EC 4.2.1.68). Catalysed by L-fuconate dehydratase: enosf1 (127427389).
* 2,3,5-Trichlorodienelactone <=> 2,3,5-Trichloromaleylacetate. 2,3,5-Trichlorodienelactone + H2O <=> 2,3,5-Trichloromaleylacetate (R09136, EC 3.1.1.45). Catalysed by carboxymethylenebutenolidase: 127432110.
* 3-Chloro-2-methyldienelactone <=> 3-Chloro-2-methylmaleylacetate. 3-Chloro-2-methyldienelactone + H2O <=> 3-Chloro-2-methylmaleylacetate (R09220, EC 3.1.1.45). Catalysed by carboxymethylenebutenolidase: 127432110.
* 2-Chloro-5-methyl-cis-dienelactone <=> 2-Chloro-5-methylmaleylacetate. 2-Chloro-5-methyl-cis-dienelactone + H2O <=> 2-Chloro-5-methylmaleylacetate (R09222, EC 3.1.1.45). Catalysed by carboxymethylenebutenolidase: 127432110.

[Other genes on the map]
* amacr (127431307): alpha-methylacyl-CoA racemase [K01796; EC 5.1.99.4]
* fuom (127412333): fucose mutarotase [K02431; EC 5.1.3.29]
* pdhx (127435771): dihydrolipoamide dehydrogenase-binding protein of pyruvate dehydrogenase complex [K13997]

[Modules complete in this genome]
* Pentose phosphate pathway (Pentose phosphate cycle) (M00004)
* Pentose phosphate pathway, oxidative phase, glucose-6P => ribulose-5P (M00006)
* Pentose phosphate pathway, non-oxidative phase, fructose-6P => ribose-5P (M00007)
